AGORA2 Pseudomonas aeruginosa PABL056: Heme synthesis
Organism: Pseudomonas aeruginosa PABL056
9 reactions and 11 genes.
Reactions are grouped by the subsystem they have in other AGORA2 strains.

reaction | equation | compartment | EC | gene rule | PMID
FCLTc: Ferrochelatase, Cytosol | Fe2+ + Protoporphyrin -> 2 H+ + Protoheme | cytoplasm | - | B476_RS0115465 | -
HEMEOS: Heme O synthase | Farnesyl diphosphate + H2O + Protoheme -> Heme O + Diphosphate | cytoplasm | 2.5.1.- | B476_RS0132280 or B476_RS0100195 | -
G1SAT: glutamate-1-semialdehyde aminotransferase | L-Glutamate 1-semialdehyde <-> 5-Amino-4-oxopentanoate | cytoplasm | 5.4.3.8 | B476_RS0134125 | -
PPBNGS: Porphobilinogen Synthase | 2 5-Amino-4-oxopentanoate -> 2 H2O + H+ + Porphobilinogen | cytoplasm | 4.2.1.24 | B476_RS0110280 | -
HMBS: Hydroxymethylbilane Synthase | H2O + 4 Porphobilinogen -> Hydroxymethylbilane + 4 Ammonium | cytoplasm | 2.5.1.61, 4.3.1.8 | B476_RS0110370 | -
UPP3S: Uroporphyrinogen-Iii Synthase | Hydroxymethylbilane -> H2O + Uroporphyrinogen III | cytoplasm | 4.2.1.75 | B476_RS0110365 or WP_019486251.1 or B476_RS0129120 | -
UPPDC1: Uroporphyrinogen Decarboxylase (Uroporphyrinogen Iii) | 4 H+ + Uroporphyrinogen III -> 4 CO2 + Coproporphyrinogen III | cytoplasm | 4.1.1.37 | B476_RS0126670 | -
CPPPGO: Coproporphyrinogen Oxidase (O2 Required) | Coproporphyrinogen III + 2 H+ + O2 -> 2 CO2 + 2 H2O + Protoporphyrinogen IX | cytoplasm | 1.3.3.3 | B476_RS0100495 | -
UPPDC2b: uroporphyrinogen decarboxylase (uroporphyrinogen I) | UroporphyrinogenI + 4 H+ -> 4 CO2 + Coproporphyrinogen I | cytoplasm | 4.1.1.37 | B476_RS0126670 | -

Genes: B476_RS0100495, B476_RS0115465, B476_RS0134125, B476_RS0132280, B476_RS0100195, B476_RS0110370, B476_RS0110280, B476_RS0110365, WP_019486251.1, B476_RS0129120, B476_RS0126670